Gut microbiome atlas model msp_0475: Nitrogen metabolism
Organism: Prevotella sp. CAG:891 (metagenomic species pangenome msp_0475)
3 reactions.
The model file names no subsystems; reactions are grouped by the subsystem or pathway that their identifiers have in BiGG, VMH, KEGG or MetaCyc, so a group may be only a fragment of its pathway.

1. Ammonia:(acceptor) oxidoreductase, EC 1.7.1.10, 1.7.99.1
   NADH + 2 H+ + Hydroxylamine => H2O + NAD + NH3  (cytosol)

2. ATP:carbamate phosphotransferase, EC 2.7.2.2
   ADP + Carbamoylphosphate => ATP + H+ + Carbamate  (cytosol)

3. ethylnitronate:oxygen 2-oxidoreductase (nitrite-forming), EC 1.13.12.16
   O2 + FMNH2 + Ethylnitronate => H2O + FMN + Acetaldehyde + Nitrite  (cytosol)